Pool reactions in Homo sapiens
Subsystem of ecModel (SysBioChalmers/EnzymeConstrained_humanModels), a genome-scale metabolic model of Homo sapiens. It holds 32 reactions and 13 genes.

- 0.0001 (10Z)-heptadecenoyl-CoA + 0.0001 (11Z)-docosenoyl-CoA + 0.0001 (11Z)-eicosenoyl-CoA + 0.0001 (11Z,14Z)-eicosadienoyl-CoA + 0.0001 (11Z,14Z,17Z)-eicosatrienoyl-CoA + 0.0001 (13Z)-docosenoyl-CoA + 0.0001 (13Z)-eicosenoyl-CoA + 0.0001 (13Z)-octadecenoyl-CoA + 0.0001 (13Z,16Z)-docosadienoyl-CoA + 0.0001 (15Z)-tetracosenoyl-CoA + 0.0008 (4Z,7Z,10Z,13Z,16Z)-docosapentaenoyl-CoA + 0.0268 (4Z,7Z,10Z,13Z,16Z,19Z)-docosahexaenoyl-CoA + 0.0001 (5Z,8Z,11Z)-eicosatrienoyl-CoA + 0.0068 (5Z,8Z,11Z,14Z,17Z)-eicosapentaenoyl-CoA + 0.0001 (6Z,9Z)-octadecadienoyl-CoA + 0.0024 (6Z,9Z,12Z,15Z)-octadecatetraenoyl-CoA + 0.0001 (6Z,9Z,12Z,15Z,18Z)-tetracosapentaenoyl-CoA + 0.0001 (6Z,9Z,12Z,15Z,18Z,21Z)-tetracosahexaenoyl-CoA + 0.0001 (7Z)-octadecenoyl-CoA + 0.0001 (7Z)-tetradecenoyl-CoA + 0.0008 (7Z,10Z,13Z,16Z)-docosatetraenoyl-CoA + 0.0053 (7Z,10Z,13Z,16Z,19Z)-docosapentaenoyl-CoA + 0.0001 (8Z,11Z)-eicosadienoyl-CoA + 0.0001 (8Z,11Z,14Z,17Z)-eicosatetraenoyl-CoA + 0.0001 (9E)-octadecenoyl-CoA + 0.0001 (9E)-tetradecenoyl-CoA + 0.0001 (9Z,12Z,15Z,18Z)-tetracosatetraenoyl-CoA + 0.0001 (9Z,12Z,15Z,18Z,21Z)-tetracosapentaenoyl-CoA + 0.0001 10,13,16,19-docosatetraenoyl-CoA + 0.0001 10,13,16-docosatrienoyl-CoA + 0.0001 12,15,18,21-tetracosatetraenoyl-CoA + 0.0001 13,16,19-docosatrienoyl-CoA + 0.0001 5-tetradecenoyl-CoA + 0.0288 7-hexadecenoyl-CoA + 0.0001 9-eicosenoyl-CoA + 0.0001 9-heptadecenoyl-CoA + 0.0544 arachidonyl-CoA + 0.0241 cis-vaccenoyl-CoA + 0.0091 dihomo-gamma-linolenoyl-CoA + 0.0001 docosanoyl-CoA + 0.0001 eicosanoyl-CoA + 0.0048 gamma-linolenoyl-CoA + 0.0001 heneicosanoyl-CoA + 0.0001 heptadecanoyl-CoA + 0.0001 hexacosanoyl-CoA + 0.0001 hexacosenoyl-CoA + 0.0001 lauroyl-CoA + 0.0031 linolenoyl-CoA + 0.16 linoleoyl-CoA + 0.0174 myristoyl-CoA + 0.0001 nonadecanoyl-CoA + 0.2632 oleoyl-CoA + 0.0001 palmitoleoyl-CoA + 0.27 palmitoyl-CoA + 0.0001 pentadecanoyl-CoA + 0.118 stearoyl-CoA + 0.0001 tetracosanoyl-CoA + 0.0001 tricosanoyl-CoA + 0.0001 tridecanoyl-CoA -> acyl-CoA-CL pool in the cytosol. HMR_0545, no gene assigned.
- 0.0001 (10Z)-heptadecenoyl-CoA + 0.0001 (11Z)-docosenoyl-CoA + 0.0001 (11Z)-eicosenoyl-CoA + 0.0001 (11Z,14Z)-eicosadienoyl-CoA + 0.0001 (11Z,14Z,17Z)-eicosatrienoyl-CoA + 0.0001 (13Z)-docosenoyl-CoA + 0.0001 (13Z)-eicosenoyl-CoA + 0.0001 (13Z)-octadecenoyl-CoA + 0.0001 (13Z,16Z)-docosadienoyl-CoA + 0.0001 (15Z)-tetracosenoyl-CoA + 0.0016 (4Z,7Z,10Z,13Z,16Z)-docosapentaenoyl-CoA + 0.0081 (4Z,7Z,10Z,13Z,16Z,19Z)-docosahexaenoyl-CoA + 0.0001 (5Z,8Z,11Z)-eicosatrienoyl-CoA + 0.0003 (5Z,8Z,11Z,14Z,17Z)-eicosapentaenoyl-CoA + 0.0001 (6Z,9Z)-octadecadienoyl-CoA + 0.0025 (6Z,9Z,12Z,15Z)-octadecatetraenoyl-CoA + 0.0001 (6Z,9Z,12Z,15Z,18Z)-tetracosapentaenoyl-CoA + 0.0001 (6Z,9Z,12Z,15Z,18Z,21Z)-tetracosahexaenoyl-CoA + 0.0001 (7Z)-octadecenoyl-CoA + 0.0001 (7Z)-tetradecenoyl-CoA + 0.0032 (7Z,10Z,13Z,16Z)-docosatetraenoyl-CoA + 0.0018 (7Z,10Z,13Z,16Z,19Z)-docosapentaenoyl-CoA + 0.0001 (8Z,11Z)-eicosadienoyl-CoA + 0.0001 (8Z,11Z,14Z,17Z)-eicosatetraenoyl-CoA + 0.0001 (9E)-octadecenoyl-CoA + 0.0001 (9E)-tetradecenoyl-CoA + 0.0001 (9Z,12Z,15Z,18Z)-tetracosatetraenoyl-CoA + 0.0001 (9Z,12Z,15Z,18Z,21Z)-tetracosapentaenoyl-CoA + 0.0001 10,13,16,19-docosatetraenoyl-CoA + 0.0001 10,13,16-docosatrienoyl-CoA + 0.0001 12,15,18,21-tetracosatetraenoyl-CoA + 0.0001 13,16,19-docosatrienoyl-CoA + 0.0001 5-tetradecenoyl-CoA + 0.0229 7-hexadecenoyl-CoA + 0.0001 9-eicosenoyl-CoA + 0.0001 9-heptadecenoyl-CoA + 0.0521 arachidonyl-CoA + 0.0217 cis-vaccenoyl-CoA + 0.0023 dihomo-gamma-linolenoyl-CoA + 0.0001 docosanoyl-CoA + 0.0001 eicosanoyl-CoA + 0.003 gamma-linolenoyl-CoA + 0.0001 heneicosanoyl-CoA + 0.0001 heptadecanoyl-CoA + 0.0001 hexacosanoyl-CoA + 0.0001 hexacosenoyl-CoA + 0.0001 lauroyl-CoA + 0.0119 linolenoyl-CoA + 0.281 linoleoyl-CoA + 0.0024 myristoyl-CoA + 0.0001 nonadecanoyl-CoA + 0.4226 oleoyl-CoA + 0.0001 palmitoleoyl-CoA + 0.12 palmitoyl-CoA + 0.0001 pentadecanoyl-CoA + 0.0384 stearoyl-CoA + 0.0001 tetracosanoyl-CoA + 0.0001 tricosanoyl-CoA + 0.0001 tridecanoyl-CoA -> acyl-CoA-LD-TG2 pool in the cytosol. HMR_0546, no gene assigned.
- 0.0001 (10Z)-heptadecenoyl-CoA + 0.0001 (11Z)-docosenoyl-CoA + 0.0001 (11Z)-eicosenoyl-CoA + 0.0001 (11Z,14Z)-eicosadienoyl-CoA + 0.0001 (11Z,14Z,17Z)-eicosatrienoyl-CoA + 0.0001 (13Z)-docosenoyl-CoA + 0.0001 (13Z)-eicosenoyl-CoA + 0.0001 (13Z)-octadecenoyl-CoA + 0.0001 (13Z,16Z)-docosadienoyl-CoA + 0.0001 (15Z)-tetracosenoyl-CoA + 0.0011 (4Z,7Z,10Z,13Z,16Z)-docosapentaenoyl-CoA + 0.0221 (4Z,7Z,10Z,13Z,16Z,19Z)-docosahexaenoyl-CoA + 0.0001 (5Z,8Z,11Z)-eicosatrienoyl-CoA + 0.0035 (5Z,8Z,11Z,14Z,17Z)-eicosapentaenoyl-CoA + 0.0001 (6Z,9Z)-octadecadienoyl-CoA + 0.0026 (6Z,9Z,12Z,15Z)-octadecatetraenoyl-CoA + 0.0001 (6Z,9Z,12Z,15Z,18Z)-tetracosapentaenoyl-CoA + 0.0001 (6Z,9Z,12Z,15Z,18Z,21Z)-tetracosahexaenoyl-CoA + 0.0001 (7Z)-octadecenoyl-CoA + 0.0001 (7Z)-tetradecenoyl-CoA + 0.0022 (7Z,10Z,13Z,16Z)-docosatetraenoyl-CoA + 0.0038 (7Z,10Z,13Z,16Z,19Z)-docosapentaenoyl-CoA + 0.0001 (8Z,11Z)-eicosadienoyl-CoA + 0.0001 (8Z,11Z,14Z,17Z)-eicosatetraenoyl-CoA + 0.0001 (9E)-octadecenoyl-CoA + 0.0001 (9E)-tetradecenoyl-CoA + 0.0001 (9Z,12Z,15Z,18Z)-tetracosatetraenoyl-CoA + 0.0001 (9Z,12Z,15Z,18Z,21Z)-tetracosapentaenoyl-CoA + 0.0001 10,13,16,19-docosatetraenoyl-CoA + 0.0001 10,13,16-docosatrienoyl-CoA + 0.0001 12,15,18,21-tetracosatetraenoyl-CoA + 0.0001 13,16,19-docosatrienoyl-CoA + 0.0001 5-tetradecenoyl-CoA + 0.014 7-hexadecenoyl-CoA + 0.0001 9-eicosenoyl-CoA + 0.0001 9-heptadecenoyl-CoA + 0.0264 arachidonyl-CoA + 0.0194 cis-vaccenoyl-CoA + 0.0141 dihomo-gamma-linolenoyl-CoA + 0.0001 docosanoyl-CoA + 0.0001 eicosanoyl-CoA + 0.0081 gamma-linolenoyl-CoA + 0.0001 heneicosanoyl-CoA + 0.0001 heptadecanoyl-CoA + 0.0001 hexacosanoyl-CoA + 0.0001 hexacosenoyl-CoA + 0.0001 lauroyl-CoA + 0.0023 linolenoyl-CoA + 0.278 linoleoyl-CoA + 0.003 myristoyl-CoA + 0.0001 nonadecanoyl-CoA + 0.4519 oleoyl-CoA + 0.0001 palmitoleoyl-CoA + 0.0849 palmitoyl-CoA + 0.0001 pentadecanoyl-CoA + 0.0584 stearoyl-CoA + 0.0001 tetracosanoyl-CoA + 0.0001 tricosanoyl-CoA + 0.0001 tridecanoyl-CoA -> acyl-CoA-LD-TG3 pool in the cytosol. HMR_0547, no gene assigned.
- 0.0005 (10Z)-heptadecenoyl-CoA + 0.0005 (11Z)-docosenoyl-CoA + 0.0005 (11Z)-eicosenoyl-CoA + 0.0005 (11Z,14Z)-eicosadienoyl-CoA + 0.0005 (11Z,14Z,17Z)-eicosatrienoyl-CoA + 0.0005 (13Z)-docosenoyl-CoA + 0.0005 (13Z)-eicosenoyl-CoA + 0.0005 (13Z)-octadecenoyl-CoA + 0.0005 (13Z,16Z)-docosadienoyl-CoA + 0.0005 (15Z)-tetracosenoyl-CoA + 0.0039 (4Z,7Z,10Z,13Z,16Z)-docosapentaenoyl-CoA + 0.0252 (4Z,7Z,10Z,13Z,16Z,19Z)-docosahexaenoyl-CoA + 0.0005 (5Z,8Z,11Z)-eicosatrienoyl-CoA + 0.0109 (5Z,8Z,11Z,14Z,17Z)-eicosapentaenoyl-CoA + 0.0005 (6Z,9Z)-octadecadienoyl-CoA + 0.0026 (6Z,9Z,12Z,15Z)-octadecatetraenoyl-CoA + 0.0005 (6Z,9Z,12Z,15Z,18Z)-tetracosapentaenoyl-CoA + 0.0005 (6Z,9Z,12Z,15Z,18Z,21Z)-tetracosahexaenoyl-CoA + 0.0005 (7Z)-octadecenoyl-CoA + 0.0005 (7Z)-tetradecenoyl-CoA + 0.0011 (7Z,10Z,13Z,16Z)-docosatetraenoyl-CoA + 0.0056 (7Z,10Z,13Z,16Z,19Z)-docosapentaenoyl-CoA + 0.0005 (8Z,11Z)-eicosadienoyl-CoA + 0.0178 (8Z,11Z,14Z,17Z)-eicosatetraenoyl-CoA + 0.0005 (9E)-octadecenoyl-CoA + 0.0005 (9E)-tetradecenoyl-CoA + 0.0005 (9Z,12Z,15Z,18Z)-tetracosatetraenoyl-CoA + 0.0005 (9Z,12Z,15Z,18Z,21Z)-tetracosapentaenoyl-CoA + 0.0005 10,13,16,19-docosatetraenoyl-CoA + 0.0005 10,13,16-docosatrienoyl-CoA + 0.0005 12,15,18,21-tetracosatetraenoyl-CoA + 0.0005 13,16,19-docosatrienoyl-CoA + 0.0005 5-tetradecenoyl-CoA + 0.0105 7-hexadecenoyl-CoA + 0.0005 9-eicosenoyl-CoA + 0.0005 9-heptadecenoyl-CoA + 0.0709 arachidonyl-CoA + 0.0271 cis-vaccenoyl-CoA + 0.0228 dihomo-gamma-linolenoyl-CoA + 0.0005 docosanoyl-CoA + 0.0005 eicosanoyl-CoA + 0.0036 gamma-linolenoyl-CoA + 0.0005 heneicosanoyl-CoA + 0.0005 heptadecanoyl-CoA + 0.0005 hexacosanoyl-CoA + 0.0005 hexacosenoyl-CoA + 0.0005 lauroyl-CoA + 0.0047 linolenoyl-CoA + 0.2479 linoleoyl-CoA + 0.0054 myristoyl-CoA + 0.0005 nonadecanoyl-CoA + 0.1143 oleoyl-CoA + 0.0005 palmitoleoyl-CoA + 0.2781 palmitoyl-CoA + 0.0005 pentadecanoyl-CoA + 0.1271 stearoyl-CoA + 0.0005 tetracosanoyl-CoA + 0.0005 tricosanoyl-CoA + 0.0005 tridecanoyl-CoA -> acyl-CoA-LD-PC pool in the cytosol. HMR_0548, no gene assigned.
- 0.0005 (10Z)-heptadecenoyl-CoA + 0.0005 (11Z)-docosenoyl-CoA + 0.0005 (11Z)-eicosenoyl-CoA + 0.0005 (11Z,14Z)-eicosadienoyl-CoA + 0.0005 (11Z,14Z,17Z)-eicosatrienoyl-CoA + 0.0005 (13Z)-docosenoyl-CoA + 0.0005 (13Z)-eicosenoyl-CoA + 0.0005 (13Z)-octadecenoyl-CoA + 0.0005 (13Z,16Z)-docosadienoyl-CoA + 0.0005 (15Z)-tetracosenoyl-CoA + 0.0052 (4Z,7Z,10Z,13Z,16Z)-docosapentaenoyl-CoA + 0.0459 (4Z,7Z,10Z,13Z,16Z,19Z)-docosahexaenoyl-CoA + 0.0005 (5Z,8Z,11Z)-eicosatrienoyl-CoA + 0.0221 (5Z,8Z,11Z,14Z,17Z)-eicosapentaenoyl-CoA + 0.0005 (6Z,9Z)-octadecadienoyl-CoA + 0.0025 (6Z,9Z,12Z,15Z)-octadecatetraenoyl-CoA + 0.0005 (6Z,9Z,12Z,15Z,18Z)-tetracosapentaenoyl-CoA + 0.0005 (6Z,9Z,12Z,15Z,18Z,21Z)-tetracosahexaenoyl-CoA + 0.0005 (7Z)-octadecenoyl-CoA + 0.0005 (7Z)-tetradecenoyl-CoA + 0.0007 (7Z,10Z,13Z,16Z)-docosatetraenoyl-CoA + 0.0067 (7Z,10Z,13Z,16Z,19Z)-docosapentaenoyl-CoA + 0.0005 (8Z,11Z)-eicosadienoyl-CoA + 0.0163 (8Z,11Z,14Z,17Z)-eicosatetraenoyl-CoA + 0.0005 (9E)-octadecenoyl-CoA + 0.0005 (9E)-tetradecenoyl-CoA + 0.0005 (9Z,12Z,15Z,18Z)-tetracosatetraenoyl-CoA + 0.0005 (9Z,12Z,15Z,18Z,21Z)-tetracosapentaenoyl-CoA + 0.0005 10,13,16,19-docosatetraenoyl-CoA + 0.0005 10,13,16-docosatrienoyl-CoA + 0.0005 12,15,18,21-tetracosatetraenoyl-CoA + 0.0005 13,16,19-docosatrienoyl-CoA + 0.0005 5-tetradecenoyl-CoA + 0.0327 7-hexadecenoyl-CoA + 0.0005 9-eicosenoyl-CoA + 0.0005 9-heptadecenoyl-CoA + 0.2125 arachidonyl-CoA + 0.0285 cis-vaccenoyl-CoA + 0.0411 dihomo-gamma-linolenoyl-CoA + 0.0005 docosanoyl-CoA + 0.0005 eicosanoyl-CoA + 0.0011 gamma-linolenoyl-CoA + 0.0005 heneicosanoyl-CoA + 0.0005 heptadecanoyl-CoA + 0.0005 hexacosanoyl-CoA + 0.0005 hexacosenoyl-CoA + 0.0005 lauroyl-CoA + 0.0166 linolenoyl-CoA + 0.1312 linoleoyl-CoA + 0.0319 myristoyl-CoA + 0.0005 nonadecanoyl-CoA + 0.0619 oleoyl-CoA + 0.0005 palmitoleoyl-CoA + 0.1243 palmitoyl-CoA + 0.0005 pentadecanoyl-CoA + 0.1983 stearoyl-CoA + 0.0005 tetracosanoyl-CoA + 0.0005 tricosanoyl-CoA + 0.0005 tridecanoyl-CoA -> acyl-CoA-LD-PE pool in the cytosol. HMR_0549, no gene assigned.
- 0.0005 (10Z)-heptadecenoyl-CoA + 0.0005 (11Z)-docosenoyl-CoA + 0.0005 (11Z)-eicosenoyl-CoA + 0.0005 (11Z,14Z)-eicosadienoyl-CoA + 0.0005 (11Z,14Z,17Z)-eicosatrienoyl-CoA + 0.0005 (13Z)-docosenoyl-CoA + 0.0005 (13Z)-eicosenoyl-CoA + 0.0005 (13Z)-octadecenoyl-CoA + 0.0005 (13Z,16Z)-docosadienoyl-CoA + 0.0005 (15Z)-tetracosenoyl-CoA + 0.0055 (4Z,7Z,10Z,13Z,16Z)-docosapentaenoyl-CoA + 0.0931 (4Z,7Z,10Z,13Z,16Z,19Z)-docosahexaenoyl-CoA + 0.0005 (5Z,8Z,11Z)-eicosatrienoyl-CoA + 0.0286 (5Z,8Z,11Z,14Z,17Z)-eicosapentaenoyl-CoA + 0.0005 (6Z,9Z)-octadecadienoyl-CoA + 0.0025 (6Z,9Z,12Z,15Z)-octadecatetraenoyl-CoA + 0.0005 (6Z,9Z,12Z,15Z,18Z)-tetracosapentaenoyl-CoA + 0.0005 (6Z,9Z,12Z,15Z,18Z,21Z)-tetracosahexaenoyl-CoA + 0.0005 (7Z)-octadecenoyl-CoA + 0.0005 (7Z)-tetradecenoyl-CoA + 0.0043 (7Z,10Z,13Z,16Z)-docosatetraenoyl-CoA + 0.0329 (7Z,10Z,13Z,16Z,19Z)-docosapentaenoyl-CoA + 0.0005 (8Z,11Z)-eicosadienoyl-CoA + 0.0174 (8Z,11Z,14Z,17Z)-eicosatetraenoyl-CoA + 0.0005 (9E)-octadecenoyl-CoA + 0.0005 (9E)-tetradecenoyl-CoA + 0.0005 (9Z,12Z,15Z,18Z)-tetracosatetraenoyl-CoA + 0.0005 (9Z,12Z,15Z,18Z,21Z)-tetracosapentaenoyl-CoA + 0.0005 10,13,16,19-docosatetraenoyl-CoA + 0.0005 10,13,16-docosatrienoyl-CoA + 0.0005 12,15,18,21-tetracosatetraenoyl-CoA + 0.0005 13,16,19-docosatrienoyl-CoA + 0.0005 5-tetradecenoyl-CoA + 0.0058 7-hexadecenoyl-CoA + 0.0005 9-eicosenoyl-CoA + 0.0005 9-heptadecenoyl-CoA + 0.2005 arachidonyl-CoA + 0.0131 cis-vaccenoyl-CoA + 0.0089 dihomo-gamma-linolenoyl-CoA + 0.0005 docosanoyl-CoA + 0.0005 eicosanoyl-CoA + 0.0011 gamma-linolenoyl-CoA + 0.0005 heneicosanoyl-CoA + 0.0005 heptadecanoyl-CoA + 0.0005 hexacosanoyl-CoA + 0.0005 hexacosenoyl-CoA + 0.0005 lauroyl-CoA + 0.0035 linolenoyl-CoA + 0.0177 linoleoyl-CoA + 0.0055 myristoyl-CoA + 0.0005 nonadecanoyl-CoA + 0.0323 oleoyl-CoA + 0.0005 palmitoleoyl-CoA + 0.0337 palmitoyl-CoA + 0.0005 pentadecanoyl-CoA + 0.4731 stearoyl-CoA + 0.0005 tetracosanoyl-CoA + 0.0005 tricosanoyl-CoA + 0.0005 tridecanoyl-CoA -> acyl-CoA-LD-PS pool in the cytosol. HMR_0550, no gene assigned.
- 0.0005 (10Z)-heptadecenoyl-CoA + 0.0005 (11Z)-docosenoyl-CoA + 0.0005 (11Z)-eicosenoyl-CoA + 0.0005 (11Z,14Z)-eicosadienoyl-CoA + 0.0005 (11Z,14Z,17Z)-eicosatrienoyl-CoA + 0.0005 (13Z)-docosenoyl-CoA + 0.0005 (13Z)-eicosenoyl-CoA + 0.0005 (13Z)-octadecenoyl-CoA + 0.0005 (13Z,16Z)-docosadienoyl-CoA + 0.0005 (15Z)-tetracosenoyl-CoA + 0.0124 (4Z,7Z,10Z,13Z,16Z)-docosapentaenoyl-CoA + 0.0269 (4Z,7Z,10Z,13Z,16Z,19Z)-docosahexaenoyl-CoA + 0.0005 (5Z,8Z,11Z)-eicosatrienoyl-CoA + 0.0043 (5Z,8Z,11Z,14Z,17Z)-eicosapentaenoyl-CoA + 0.0005 (6Z,9Z)-octadecadienoyl-CoA + 0.0027 (6Z,9Z,12Z,15Z)-octadecatetraenoyl-CoA + 0.0005 (6Z,9Z,12Z,15Z,18Z)-tetracosapentaenoyl-CoA + 0.0005 (6Z,9Z,12Z,15Z,18Z,21Z)-tetracosahexaenoyl-CoA + 0.0005 (7Z)-octadecenoyl-CoA + 0.0005 (7Z)-tetradecenoyl-CoA + 0.0031 (7Z,10Z,13Z,16Z)-docosatetraenoyl-CoA + 0.0101 (7Z,10Z,13Z,16Z,19Z)-docosapentaenoyl-CoA + 0.0005 (8Z,11Z)-eicosadienoyl-CoA + 0.0179 (8Z,11Z,14Z,17Z)-eicosatetraenoyl-CoA + 0.0005 (9E)-octadecenoyl-CoA + 0.0005 (9E)-tetradecenoyl-CoA + 0.0005 (9Z,12Z,15Z,18Z)-tetracosatetraenoyl-CoA + 0.0005 (9Z,12Z,15Z,18Z,21Z)-tetracosapentaenoyl-CoA + 0.0005 10,13,16,19-docosatetraenoyl-CoA + 0.0005 10,13,16-docosatrienoyl-CoA + 0.0005 12,15,18,21-tetracosatetraenoyl-CoA + 0.0005 13,16,19-docosatrienoyl-CoA + 0.0005 5-tetradecenoyl-CoA + 0.0053 7-hexadecenoyl-CoA + 0.0005 9-eicosenoyl-CoA + 0.0005 9-heptadecenoyl-CoA + 0.2118 arachidonyl-CoA + 0.0266 cis-vaccenoyl-CoA + 0.0228 dihomo-gamma-linolenoyl-CoA + 0.0005 docosanoyl-CoA + 0.0005 eicosanoyl-CoA + 0.0012 gamma-linolenoyl-CoA + 0.0005 heneicosanoyl-CoA + 0.0005 heptadecanoyl-CoA + 0.0005 hexacosanoyl-CoA + 0.0005 hexacosenoyl-CoA + 0.0005 lauroyl-CoA + 0.0019 linolenoyl-CoA + 0.0678 linoleoyl-CoA + 0.0056 myristoyl-CoA + 0.0005 nonadecanoyl-CoA + 0.136 oleoyl-CoA + 0.0005 palmitoleoyl-CoA + 0.0678 palmitoyl-CoA + 0.0005 pentadecanoyl-CoA + 0.3553 stearoyl-CoA + 0.0005 tetracosanoyl-CoA + 0.0005 tricosanoyl-CoA + 0.0005 tridecanoyl-CoA -> acyl-CoA-LD-PI pool in the cytosol. HMR_0551, no gene assigned.
- 0.0001 (10Z)-heptadecenoyl-CoA + 0.0001 (11Z)-docosenoyl-CoA + 0.0001 (11Z)-eicosenoyl-CoA + 0.0001 (11Z,14Z)-eicosadienoyl-CoA + 0.0001 (11Z,14Z,17Z)-eicosatrienoyl-CoA + 0.0001 (13Z)-docosenoyl-CoA + 0.0001 (13Z)-eicosenoyl-CoA + 0.0001 (13Z)-octadecenoyl-CoA + 0.0001 (13Z,16Z)-docosadienoyl-CoA + 0.0001 (15Z)-tetracosenoyl-CoA + 0.0016 (4Z,7Z,10Z,13Z,16Z)-docosapentaenoyl-CoA + 0.0081 (4Z,7Z,10Z,13Z,16Z,19Z)-docosahexaenoyl-CoA + 0.0001 (5Z,8Z,11Z)-eicosatrienoyl-CoA + 0.0003 (5Z,8Z,11Z,14Z,17Z)-eicosapentaenoyl-CoA + 0.0001 (6Z,9Z)-octadecadienoyl-CoA + 0.0025 (6Z,9Z,12Z,15Z)-octadecatetraenoyl-CoA + 0.0001 (6Z,9Z,12Z,15Z,18Z)-tetracosapentaenoyl-CoA + 0.0001 (6Z,9Z,12Z,15Z,18Z,21Z)-tetracosahexaenoyl-CoA + 0.0001 (7Z)-octadecenoyl-CoA + 0.0001 (7Z)-tetradecenoyl-CoA + 0.0032 (7Z,10Z,13Z,16Z)-docosatetraenoyl-CoA + 0.0018 (7Z,10Z,13Z,16Z,19Z)-docosapentaenoyl-CoA + 0.0001 (8Z,11Z)-eicosadienoyl-CoA + 0.0001 (8Z,11Z,14Z,17Z)-eicosatetraenoyl-CoA + 0.0001 (9E)-octadecenoyl-CoA + 0.0001 (9E)-tetradecenoyl-CoA + 0.0001 (9Z,12Z,15Z,18Z)-tetracosatetraenoyl-CoA + 0.0001 (9Z,12Z,15Z,18Z,21Z)-tetracosapentaenoyl-CoA + 0.0001 10,13,16,19-docosatetraenoyl-CoA + 0.0001 10,13,16-docosatrienoyl-CoA + 0.0001 12,15,18,21-tetracosatetraenoyl-CoA + 0.0001 13,16,19-docosatrienoyl-CoA + 0.0001 5-tetradecenoyl-CoA + 0.0229 7-hexadecenoyl-CoA + 0.0001 9-eicosenoyl-CoA + 0.0001 9-heptadecenoyl-CoA + 0.0521 arachidonyl-CoA + 0.0217 cis-vaccenoyl-CoA + 0.0023 dihomo-gamma-linolenoyl-CoA + 0.0001 docosanoyl-CoA + 0.0001 eicosanoyl-CoA + 0.003 gamma-linolenoyl-CoA + 0.0001 heneicosanoyl-CoA + 0.0001 heptadecanoyl-CoA + 0.0001 hexacosanoyl-CoA + 0.0001 hexacosenoyl-CoA + 0.0001 lauroyl-CoA + 0.0119 linolenoyl-CoA + 0.281 linoleoyl-CoA + 0.0024 myristoyl-CoA + 0.0001 nonadecanoyl-CoA + 0.4226 oleoyl-CoA + 0.0001 palmitoleoyl-CoA + 0.12 palmitoyl-CoA + 0.0001 pentadecanoyl-CoA + 0.0384 stearoyl-CoA + 0.0001 tetracosanoyl-CoA + 0.0001 tricosanoyl-CoA + 0.0001 tridecanoyl-CoA -> acyl-CoA-bile-PC pool in the cytosol. HMR_0553, no gene assigned.
- 0.0005 1-acylglycerol-3P-10,13,16,19-doco + 0.0005 1-acylglycerol-3P-10,13,16-docosa + 0.0005 1-acylglycerol-3P-10-heptade + 0.0005 1-acylglycerol-3P-11,14,17-eico + 0.0005 1-acylglycerol-3P-11,14-eicosa + 0.0005 1-acylglycerol-3P-11-docose + 0.0005 1-acylglycerol-3P-11-eico + 0.0005 1-acylglycerol-3P-12,15,18,21-tetra + 0.0005 1-acylglycerol-3P-13,16,19-doco + 0.0005 1-acylglycerol-3P-13,16-docosa + 0.0005 1-acylglycerol-3P-13-docose + 0.0005 1-acylglycerol-3P-13-eicose + 0.0005 1-acylglycerol-3P-13-octade + 0.0005 1-acylglycerol-3P-15-tetra + 0.0269 1-acylglycerol-3P-4,7,10,13,16,19-doco + 0.0124 1-acylglycerol-3P-4,7,10,13,16-docosa + 0.0043 1-acylglycerol-3P-5,8,11,14,17-eico + 0.0005 1-acylglycerol-3P-5,8,11-eico + 0.0005 1-acylglycerol-3P-5-tetrade + 0.0005 1-acylglycerol-3P-6,9,12,15,18,21-tetra + 0.0005 1-acylglycerol-3P-6,9,12,15,18-tetraco + 0.0027 1-acylglycerol-3P-6,9,12,15-octa + 0.0005 1-acylglycerol-3P-6,9-octa + 0.0101 1-acylglycerol-3P-7,10,13,16,19-docosa + 0.0031 1-acylglycerol-3P-7,10,13,16-docosa + 0.0053 1-acylglycerol-3P-7-hexade + 0.0005 1-acylglycerol-3P-7-octade + 0.0005 1-acylglycerol-3P-7-tetrade + 0.0179 1-acylglycerol-3P-8,11,14,17-eico + 0.0005 1-acylglycerol-3P-8,11-eico + 0.0005 1-acylglycerol-3P-9,12,15,18,21-tetra + 0.0005 1-acylglycerol-3P-9,12,15,18-tetraco + 0.0005 1-acylglycerol-3P-9-eicose + 0.0005 1-acylglycerol-3P-9-heptade + 0.0005 1-acylglycerol-3P-9-octade + 0.0005 1-acylglycerol-3P-9-tetrade + 0.2118 1-acylglycerol-3P-arach + 0.0266 1-acylglycerol-3P-cis-vac + 0.0228 1-acylglycerol-3P-dihomo-gamma + 0.0005 1-acylglycerol-3P-docosa + 0.0005 1-acylglycerol-3P-eico + 0.0012 1-acylglycerol-3P-gamma-lin + 0.0005 1-acylglycerol-3P-heneico + 0.0005 1-acylglycerol-3P-heptade + 0.0005 1-acylglycerol-3P-hexacosa + 0.0005 1-acylglycerol-3P-hexecose + 0.0005 1-acylglycerol-3P-laur + 0.0678 1-acylglycerol-3P-lin + 0.0019 1-acylglycerol-3P-linolen + 0.0056 1-acylglycerol-3P-myrist + 0.0005 1-acylglycerol-3P-nanode + 0.136 1-acylglycerol-3P-ol + 0.0678 1-acylglycerol-3P-palm + 0.0005 1-acylglycerol-3P-palmn + 0.0005 1-acylglycerol-3P-pentade + 0.3553 1-acylglycerol-3P-stea + 0.0005 1-acylglycerol-3P-tetraco + 0.0005 1-acylglycerol-3P-trico + 0.0005 1-acylglycerol-3P-tridec -> 1-acylglycerol-3P-LD-PI pool in the cytosol. HMR_0559, no gene assigned.
- 0.002 1-acylglycerol-3P-10,13,16,19-doco + 0.002 1-acylglycerol-3P-10,13,16-docosa + 0.002 1-acylglycerol-3P-10-heptade + 0.002 1-acylglycerol-3P-11,14,17-eico + 0.002 1-acylglycerol-3P-11,14-eicosa + 0.002 1-acylglycerol-3P-11-docose + 0.002 1-acylglycerol-3P-11-eico + 0.002 1-acylglycerol-3P-12,15,18,21-tetra + 0.002 1-acylglycerol-3P-13,16,19-doco + 0.002 1-acylglycerol-3P-13,16-docosa + 0.002 1-acylglycerol-3P-13-docose + 0.002 1-acylglycerol-3P-13-eicose + 0.002 1-acylglycerol-3P-13-octade + 0.002 1-acylglycerol-3P-15-tetra + 0.003 1-acylglycerol-3P-4,7,10,13,16,19-doco + 0.002 1-acylglycerol-3P-4,7,10,13,16-docosa + 0.0068 1-acylglycerol-3P-5,8,11,14,17-eico + 0.002 1-acylglycerol-3P-5,8,11-eico + 0.002 1-acylglycerol-3P-5-tetrade + 0.002 1-acylglycerol-3P-6,9,12,15,18,21-tetra + 0.002 1-acylglycerol-3P-6,9,12,15,18-tetraco + 0.002 1-acylglycerol-3P-6,9,12,15-octa + 0.002 1-acylglycerol-3P-6,9-octa + 0.002 1-acylglycerol-3P-7,10,13,16,19-docosa + 0.002 1-acylglycerol-3P-7,10,13,16-docosa + 0.0358 1-acylglycerol-3P-7-hexade + 0.002 1-acylglycerol-3P-7-octade + 0.002 1-acylglycerol-3P-7-tetrade + 0.002 1-acylglycerol-3P-8,11,14,17-eico + 0.002 1-acylglycerol-3P-8,11-eico + 0.002 1-acylglycerol-3P-9,12,15,18,21-tetra + 0.002 1-acylglycerol-3P-9,12,15,18-tetraco + 0.002 1-acylglycerol-3P-9-eicose + 0.002 1-acylglycerol-3P-9-heptade + 0.002 1-acylglycerol-3P-9-octade + 0.002 1-acylglycerol-3P-9-tetrade + 0.0136 1-acylglycerol-3P-arach + 0.0453 1-acylglycerol-3P-cis-vac + 0.002 1-acylglycerol-3P-dihomo-gamma + 0.002 1-acylglycerol-3P-docosa + 0.002 1-acylglycerol-3P-eico + 0.002 1-acylglycerol-3P-gamma-lin + 0.002 1-acylglycerol-3P-heneico + 0.002 1-acylglycerol-3P-heptade + 0.002 1-acylglycerol-3P-hexacosa + 0.002 1-acylglycerol-3P-hexecose + 0.002 1-acylglycerol-3P-laur + 0.025 1-acylglycerol-3P-lin + 0.0075 1-acylglycerol-3P-linolen + 0.011 1-acylglycerol-3P-myrist + 0.002 1-acylglycerol-3P-nanode + 0.061 1-acylglycerol-3P-ol + 0.557 1-acylglycerol-3P-palm + 0.002 1-acylglycerol-3P-palmn + 0.002 1-acylglycerol-3P-pentade + 0.138 1-acylglycerol-3P-stea + 0.002 1-acylglycerol-3P-tetraco + 0.002 1-acylglycerol-3P-trico + 0.002 1-acylglycerol-3P-tridec -> 1-acylglycerol-3P-LD-SM pool in the cytosol. HMR_0560, no gene assigned.
- 0.0001 1-acylglycerol-3P-10,13,16,19-doco + 0.0001 1-acylglycerol-3P-10,13,16-docosa + 0.0001 1-acylglycerol-3P-10-heptade + 0.0001 1-acylglycerol-3P-11,14,17-eico + 0.0001 1-acylglycerol-3P-11,14-eicosa + 0.0001 1-acylglycerol-3P-11-docose + 0.0001 1-acylglycerol-3P-11-eico + 0.0001 1-acylglycerol-3P-12,15,18,21-tetra + 0.0001 1-acylglycerol-3P-13,16,19-doco + 0.0001 1-acylglycerol-3P-13,16-docosa + 0.0001 1-acylglycerol-3P-13-docose + 0.0001 1-acylglycerol-3P-13-eicose + 0.0001 1-acylglycerol-3P-13-octade + 0.0001 1-acylglycerol-3P-15-tetra + 0.0081 1-acylglycerol-3P-4,7,10,13,16,19-doco + 0.0016 1-acylglycerol-3P-4,7,10,13,16-docosa + 0.0003 1-acylglycerol-3P-5,8,11,14,17-eico + 0.0001 1-acylglycerol-3P-5,8,11-eico + 0.0001 1-acylglycerol-3P-5-tetrade + 0.0001 1-acylglycerol-3P-6,9,12,15,18,21-tetra + 0.0001 1-acylglycerol-3P-6,9,12,15,18-tetraco + 0.0025 1-acylglycerol-3P-6,9,12,15-octa + 0.0001 1-acylglycerol-3P-6,9-octa + 0.0018 1-acylglycerol-3P-7,10,13,16,19-docosa + 0.0032 1-acylglycerol-3P-7,10,13,16-docosa + 0.0229 1-acylglycerol-3P-7-hexade + 0.0001 1-acylglycerol-3P-7-octade + 0.0001 1-acylglycerol-3P-7-tetrade + 0.0001 1-acylglycerol-3P-8,11,14,17-eico + 0.0001 1-acylglycerol-3P-8,11-eico + 0.0001 1-acylglycerol-3P-9,12,15,18,21-tetra + 0.0001 1-acylglycerol-3P-9,12,15,18-tetraco + 0.0001 1-acylglycerol-3P-9-eicose + 0.0001 1-acylglycerol-3P-9-heptade + 0.0001 1-acylglycerol-3P-9-octade + 0.0001 1-acylglycerol-3P-9-tetrade + 0.0521 1-acylglycerol-3P-arach + 0.0217 1-acylglycerol-3P-cis-vac + 0.0023 1-acylglycerol-3P-dihomo-gamma + 0.0001 1-acylglycerol-3P-docosa + 0.0001 1-acylglycerol-3P-eico + 0.003 1-acylglycerol-3P-gamma-lin + 0.0001 1-acylglycerol-3P-heneico + 0.0001 1-acylglycerol-3P-heptade + 0.0001 1-acylglycerol-3P-hexacosa + 0.0001 1-acylglycerol-3P-hexecose + 0.0001 1-acylglycerol-3P-laur + 0.281 1-acylglycerol-3P-lin + 0.0119 1-acylglycerol-3P-linolen + 0.0024 1-acylglycerol-3P-myrist + 0.0001 1-acylglycerol-3P-nanode + 0.4226 1-acylglycerol-3P-ol + 0.12 1-acylglycerol-3P-palm + 0.0001 1-acylglycerol-3P-palmn + 0.0001 1-acylglycerol-3P-pentade + 0.0384 1-acylglycerol-3P-stea + 0.0001 1-acylglycerol-3P-tetraco + 0.0001 1-acylglycerol-3P-trico + 0.0001 1-acylglycerol-3P-tridec -> 1-acylglycerol-3P-bile-PC pool in the cytosol. HMR_0561, no gene assigned.
- LDL remnant -> 25 2-lysolecithin pool + apoB100 + 110 CDP-diacylglycerol-LD-PI pool + 425 PC-LD pool + 30 PE-LD pool + 160 SM pool in the lysosome. HMR_5238, no gene assigned.
- chylomicron remnant [lysosome] -> 2-lysolecithin pool [lysosome] + apoB48 [lysosome] + apoE [lysosome] + 2 cholesterol [lysosome] + 3 cholesterol-ester pool [lysosome] + PC-LD pool [lysosome] + PE-LD pool [lysosome] + PI pool [lysosome] + PS-LD pool [lysosome] + SM pool [cytosol] + 90 TAG-LD pool [lysosome]. HMR_5247, no gene assigned.
- 0.19 1,2-diacylglycerol-LD-TAG pool + 0.0014 1-acyl-PE pool + 0.0024 1-radyl-2-acyl-sn-glycero-3-phosphocholine + 0.0006 2-lysolecithin pool + 0.005 cholesterol + 0.34 cholesterol-ester pool + 0.005 fatty acid-LD-TG1 pool + 0.0008 O-1-alk-1-enyl-2-acyl-sn-glycero-3-phosphoethanolamine + 0.0092 PC-LD pool + 0.0034 PE-LD pool + 0.0016 PI pool + 0.0002 PS-LD pool + 0.0004 SM pool + 0.44 TAG-LD pool -> lipid droplet in the cytosol. HMR_0031, encoded by PLIN3 or PLIN2 or BSCL2 or FITM2.
- lipid droplet -> pmet_HMR_0032 in the cytosol. (arm), encoded by PRKACA or PRKACB or PPP1CA or PPP1CC or PPP1CB.
- 0.00050186 prot_P17612 [extracellular] + pmet_HMR_0032 [cytosol] -> 0.19 1,2-diacylglycerol-LD-TAG pool [cytosol] + 0.0014 1-acyl-PE pool [cytosol] + 0.0024 1-radyl-2-acyl-sn-glycero-3-phosphocholine [cytosol] + 0.0006 2-lysolecithin pool [cytosol] + 0.005 cholesterol [cytosol] + 0.34 cholesterol-ester pool [cytosol] + 0.005 fatty acid-LD-TG1 pool [cytosol] + 0.0008 O-1-alk-1-enyl-2-acyl-sn-glycero-3-phosphoethanolamine [cytosol] + 0.0092 PC-LD pool [cytosol] + 0.0034 PE-LD pool [cytosol] + 0.0016 PI pool [cytosol] + 0.0002 PS-LD pool [cytosol] + 0.0004 SM pool [cytosol] + 0.44 TAG-LD pool [cytosol]. (No1), encoded by PRKACA.
- 0.00050186 prot_P22694 [extracellular] + pmet_HMR_0032 [cytosol] -> 0.19 1,2-diacylglycerol-LD-TAG pool [cytosol] + 0.0014 1-acyl-PE pool [cytosol] + 0.0024 1-radyl-2-acyl-sn-glycero-3-phosphocholine [cytosol] + 0.0006 2-lysolecithin pool [cytosol] + 0.005 cholesterol [cytosol] + 0.34 cholesterol-ester pool [cytosol] + 0.005 fatty acid-LD-TG1 pool [cytosol] + 0.0008 O-1-alk-1-enyl-2-acyl-sn-glycero-3-phosphoethanolamine [cytosol] + 0.0092 PC-LD pool [cytosol] + 0.0034 PE-LD pool [cytosol] + 0.0016 PI pool [cytosol] + 0.0002 PS-LD pool [cytosol] + 0.0004 SM pool [cytosol] + 0.44 TAG-LD pool [cytosol]. (No2), encoded by PRKACB.
- 1.634e-06 prot_P62136 [extracellular] + pmet_HMR_0032 [cytosol] -> 0.19 1,2-diacylglycerol-LD-TAG pool [cytosol] + 0.0014 1-acyl-PE pool [cytosol] + 0.0024 1-radyl-2-acyl-sn-glycero-3-phosphocholine [cytosol] + 0.0006 2-lysolecithin pool [cytosol] + 0.005 cholesterol [cytosol] + 0.34 cholesterol-ester pool [cytosol] + 0.005 fatty acid-LD-TG1 pool [cytosol] + 0.0008 O-1-alk-1-enyl-2-acyl-sn-glycero-3-phosphoethanolamine [cytosol] + 0.0092 PC-LD pool [cytosol] + 0.0034 PE-LD pool [cytosol] + 0.0016 PI pool [cytosol] + 0.0002 PS-LD pool [cytosol] + 0.0004 SM pool [cytosol] + 0.44 TAG-LD pool [cytosol]. (No3), encoded by PPP1CA.
- 1.634e-06 prot_P36873 [extracellular] + pmet_HMR_0032 [cytosol] -> 0.19 1,2-diacylglycerol-LD-TAG pool [cytosol] + 0.0014 1-acyl-PE pool [cytosol] + 0.0024 1-radyl-2-acyl-sn-glycero-3-phosphocholine [cytosol] + 0.0006 2-lysolecithin pool [cytosol] + 0.005 cholesterol [cytosol] + 0.34 cholesterol-ester pool [cytosol] + 0.005 fatty acid-LD-TG1 pool [cytosol] + 0.0008 O-1-alk-1-enyl-2-acyl-sn-glycero-3-phosphoethanolamine [cytosol] + 0.0092 PC-LD pool [cytosol] + 0.0034 PE-LD pool [cytosol] + 0.0016 PI pool [cytosol] + 0.0002 PS-LD pool [cytosol] + 0.0004 SM pool [cytosol] + 0.44 TAG-LD pool [cytosol]. (No4), encoded by PPP1CC.
- 1.634e-06 prot_P62140 [extracellular] + pmet_HMR_0032 [cytosol] -> 0.19 1,2-diacylglycerol-LD-TAG pool [cytosol] + 0.0014 1-acyl-PE pool [cytosol] + 0.0024 1-radyl-2-acyl-sn-glycero-3-phosphocholine [cytosol] + 0.0006 2-lysolecithin pool [cytosol] + 0.005 cholesterol [cytosol] + 0.34 cholesterol-ester pool [cytosol] + 0.005 fatty acid-LD-TG1 pool [cytosol] + 0.0008 O-1-alk-1-enyl-2-acyl-sn-glycero-3-phosphoethanolamine [cytosol] + 0.0092 PC-LD pool [cytosol] + 0.0034 PE-LD pool [cytosol] + 0.0016 PI pool [cytosol] + 0.0002 PS-LD pool [cytosol] + 0.0004 SM pool [cytosol] + 0.44 TAG-LD pool [cytosol]. (No5), encoded by PPP1CB.
- 0.0778 alanine + 0.0531 arginine + 0.0373 asparagine + 0.0547 aspartate + 0.014 cysteine + 0.0778 glutamate + 0.0442 glutamine + 0.0697 glycine + 0.0205 histidine + 0.0502 isoleucine + 0.095 leucine + 0.0716 lysine + 0.023 methionine + 0.0363 phenylalanine + 0.0499 proline + 0.0679 serine + 0.0526 threonine + 0.0096 tryptophan + 0.0274 tyrosine + 0.0674 valine -> protein pool in the cytosol. HMR_10016, no gene assigned.
- 0.41 choline + CTP + 0.38 ethanolamine + 0.1 inositol + 0.11 serine + phosphatidate -> CMP + PPi + phosphatidyl pool in the cytosol. HMR_10018, no gene assigned.
- 0.004256 (S)-dihydroorotate + 0.001372 2,3-bisphospho-D-glycerate + 0.002171 3-phospho-D-glycerate + 0.002548 3-phosphoserine + 0.000168 acetyl-CoA + 0.003295 ADP + 0.004615 AKG + 0.040409 alanine + 0.000243 AMP + 0.001476 arginine + 0.001245 asparagine + 0.086401 aspartate + 0.027057 ATP + 0.003381 citrate + 0.023369 CoA + 0.005194 CTP + 0.000486 cysteine + 0.000214 dCMP + 0.009415 DHAP + 0.008772 fructose-1,6-bisphosphate + 0.000562 fructose-6-phosphate + 0.002808 fumarate + 0.000816 GAP + 0.000174 GDP + 0.003908 glucose-6-phosphate + 0.36912 glutamate + 0.099753 glutamine + 0.021499 glycine + 0.000104 GMP + 0.017868 GSH + 0.000104 GSSG + 0.00392 GTP + 0.002374 histidine + 0.000185 isocitrate + 0.010185 isoleucine + 0.010185 leucine + 0.00293 lysine + 0.008043 malate + 0.0037 methionine + 0.002907 NAD+ + 0.000434 NADH + 0.000162 NADP+ + 0.000376 NADPH + 0.004864 phenylalanine + 0.010237 phenylpyruvate + 0.007133 proline + 0.034017 pyruvate + 0.000162 ribose-5-phosphate + 0.028134 serine + 0.038748 threonine + 0.001042 tryptophan + 0.005431 tyrosine + 0.00077 UDP + 0.00883 UDP-glucose + 0.000567 UDP-glucuronate + 0.051926 UDP-N-acetylglucosamine + 0.010208 UTP + 0.008761 valine -> metabolite pool in the cytosol. HMR_10020, no gene assigned.
- 0.0005 1-acylglycerol-3P-10,13,16,19-doco + 0.0005 1-acylglycerol-3P-10,13,16-docosa + 0.0005 1-acylglycerol-3P-10-heptade + 0.0005 1-acylglycerol-3P-11,14,17-eico + 0.0005 1-acylglycerol-3P-11,14-eicosa + 0.0005 1-acylglycerol-3P-11-docose + 0.0005 1-acylglycerol-3P-11-eico + 0.0005 1-acylglycerol-3P-12,15,18,21-tetra + 0.0005 1-acylglycerol-3P-13,16,19-doco + 0.0005 1-acylglycerol-3P-13,16-docosa + 0.0005 1-acylglycerol-3P-13-docose + 0.0005 1-acylglycerol-3P-13-eicose + 0.0005 1-acylglycerol-3P-13-octade + 0.0005 1-acylglycerol-3P-15-tetra + 0.0252 1-acylglycerol-3P-4,7,10,13,16,19-doco + 0.0039 1-acylglycerol-3P-4,7,10,13,16-docosa + 0.0109 1-acylglycerol-3P-5,8,11,14,17-eico + 0.0005 1-acylglycerol-3P-5,8,11-eico + 0.0005 1-acylglycerol-3P-5-tetrade + 0.0005 1-acylglycerol-3P-6,9,12,15,18,21-tetra + 0.0005 1-acylglycerol-3P-6,9,12,15,18-tetraco + 0.0026 1-acylglycerol-3P-6,9,12,15-octa + 0.0005 1-acylglycerol-3P-6,9-octa + 0.0056 1-acylglycerol-3P-7,10,13,16,19-docosa + 0.0011 1-acylglycerol-3P-7,10,13,16-docosa + 0.0105 1-acylglycerol-3P-7-hexade + 0.0005 1-acylglycerol-3P-7-octade + 0.0005 1-acylglycerol-3P-7-tetrade + 0.0178 1-acylglycerol-3P-8,11,14,17-eico + 0.0005 1-acylglycerol-3P-8,11-eico + 0.0005 1-acylglycerol-3P-9,12,15,18,21-tetra + 0.0005 1-acylglycerol-3P-9,12,15,18-tetraco + 0.0005 1-acylglycerol-3P-9-eicose + 0.0005 1-acylglycerol-3P-9-heptade + 0.0005 1-acylglycerol-3P-9-octade + 0.0005 1-acylglycerol-3P-9-tetrade + 0.0709 1-acylglycerol-3P-arach + 0.0271 1-acylglycerol-3P-cis-vac + 0.0228 1-acylglycerol-3P-dihomo-gamma + 0.0005 1-acylglycerol-3P-docosa + 0.0005 1-acylglycerol-3P-eico + 0.0036 1-acylglycerol-3P-gamma-lin + 0.0005 1-acylglycerol-3P-heneico + 0.0005 1-acylglycerol-3P-heptade + 0.0005 1-acylglycerol-3P-hexacosa + 0.0005 1-acylglycerol-3P-hexecose + 0.0005 1-acylglycerol-3P-laur + 0.2479 1-acylglycerol-3P-lin + 0.0047 1-acylglycerol-3P-linolen + 0.0054 1-acylglycerol-3P-myrist + 0.0005 1-acylglycerol-3P-nanode + 0.1143 1-acylglycerol-3P-ol + 0.2781 1-acylglycerol-3P-palm + 0.0005 1-acylglycerol-3P-palmn + 0.0005 1-acylglycerol-3P-pentade + 0.1271 1-acylglycerol-3P-stea + 0.0005 1-acylglycerol-3P-tetraco + 0.0005 1-acylglycerol-3P-trico + 0.0005 1-acylglycerol-3P-tridec -> 1-acylglycerol-3P-LD-PC pool in the cytosol. HMR_0556, no gene assigned.
- fatty acid-LD-TG2 pool -> 0.0001 (10Z)-heptadecenoic acid + 0.0001 (11Z,14Z)-eicosadienoic acid + 0.0001 (11Z,14Z,17Z)-eicosatrienoic acid + 0.0001 (13Z)-eicosenoic acid + 0.0001 (13Z)-octadecenoic acid + 0.0001 (13Z,16Z)-docosadienoic acid + 0.0016 (4Z,7Z,10Z,13Z,16Z)-DPA + 0.0001 (6Z,9Z)-octadecadienoic acid + 0.0001 (6Z,9Z,12Z,15Z,18Z)-TPA + 0.0001 (6Z,9Z,12Z,15Z,18Z,21Z)-THA + 0.0001 (7Z)-octadecenoic acid + 0.0001 (7Z)-tetradecenoic acid + 0.0001 (9E)-tetradecenoic acid + 0.0001 (9Z,12Z,15Z,18Z)-TTA + 0.0001 (9Z,12Z,15Z,18Z,21Z)-TPA + 0.0001 10,13,16,19-docosatetraenoic acid + 0.0001 10,13,16-docosatriynoic acid + 0.0001 12,15,18,21-tetracosatetraenoic acid + 0.0001 13,16,19-docosatrienoic acid + 0.0001 7-palmitoleic acid + 0.0001 8,11-eicosadienoic acid + 0.0001 9-eicosenoic acid + 0.0001 9-heptadecylenic acid + 0.0032 adrenic acid + 0.0521 arachidonate + 0.0001 behenic acid + 0.0001 cerotic acid + 0.0001 cis-cetoleic acid + 0.0001 cis-erucic acid + 0.0001 cis-gondoic acid + 0.0217 cis-vaccenic acid + 0.0081 DHA + 0.0023 dihomo-gamma-linolenate + 0.0018 DPA + 0.0001 eicosanoate + 0.0001 elaidate + 0.0003 EPA + 0.003 gamma-linolenate + 0.0001 henicosanoic acid + 0.0001 lauric acid + 0.0001 lignocerate + 0.281 linoleate + 0.0119 linolenate + 0.0001 margaric acid + 0.0001 mead acid + 0.0024 myristic acid + 0.0001 nervonic acid + 0.0001 nonadecylic acid + 0.4226 oleate + 0.0001 omega-3-arachidonic acid + 0.12 palmitate + 0.0229 palmitolate + 0.0001 pentadecylic acid + 0.0001 physeteric acid + 0.0384 stearate + 0.0025 stearidonic acid + 0.0001 tricosanoic acid + 0.0001 tridecylic acid + 0.0001 ximenic acid in the cytosol. HMR_0686, no gene assigned.
- H2O + 3 palmitate + sn-glycerol-3-phosphate + 0.27 stearate -> Pi + fatty acid pool in the cytosol. HMR_10019, no gene assigned.
- 1-acylglycerol-VLDL pool + H2O -> pmet_HMR_0010 in the cytosol. (arm), encoded by MGLL or ABHD12 or ABHD6.
- 0.00024582 prot_Q99685 [extracellular] + pmet_HMR_0010 [cytosol] -> fatty acid-LD-TG1 pool [cytosol] + glycerol [cytosol]. (No1), encoded by MGLL.
- 0.00024582 prot_Q8N2K0 [extracellular] + pmet_HMR_0010 [cytosol] -> fatty acid-LD-TG1 pool [cytosol] + glycerol [cytosol]. (No2), encoded by ABHD12.
- 0.00024582 prot_Q9BV23 [extracellular] + pmet_HMR_0010 [cytosol] -> fatty acid-LD-TG1 pool [cytosol] + glycerol [cytosol]. (No3), encoded by ABHD6.
- HDL + 5.7636e-07 prot_P06858 -> 20 cholesterol + 160 cholesterol-ester pool + HDL remnant in the extracellular. (No1), encoded by LPL.
- LDL + 5.7636e-07 prot_P06858 -> 680 cholesterol + 1515 cholesterol-ester pool + LDL remnant in the extracellular. (No1), encoded by LPL.

Genes: PLIN3, PLIN2, BSCL2, FITM2, MGLL, ABHD12, ABHD6, LPL, PRKACA, PRKACB, PPP1CA, PPP1CC, PPP1CB